Fatty Acid Degradation in an organism or community that the file does not name
Subsystem of SRR9205841.asm1 (Gibbons-Lab/2021_microbiome_course_data), a genome-scale metabolic model of an organism or community that the file does not name. It holds 7 reactions and 17 genes.
The model file names no subsystems; reactions are grouped by the subsystem or pathway that their identifiers have in BiGG, VMH, KEGG or MetaCyc, so a group may be only a fragment of its pathway.

reaction | equation | compartment | EC | gene rule | PMID
ACOAD1: Acyl-CoA dehydrogenase (butanoyl-CoA) | Crotonoyl-CoA + H+ + NADH → Butanoyl-CoA + NAD+ | cytosol | 1.3.1.44, 1.3.1.9, 1.3.99.2 | k141_498_24 | -
ACOAD2: Acyl-CoA dehydrogenase (hexanoyl-CoA) | H+ + Trans-Hex-2-enoyl-CoA + NADH ⇌ Hexanoyl-CoA (n-C6:0CoA) + NAD+ | cytosol | 1.3.1.44 | k141_498_24 or k141_532_24 | -
ACOAD3: Acyl-CoA dehydrogenase (octanoyl-CoA) | NAD+ + Octanoyl-CoA (n-C8:0CoA) ⇌ H+ + NADH + Trans-Oct-2-enoyl-CoA | cytosol | 1.3.99.3 | k141_498_24 or k141_532_24 | -
FACOAL140: Fatty acid  CoA ligase  tetradecanoate | ATP + CoA + Tetradecanoate (n-C14:0) → AMP + Diphosphate + Tetradecanoyl-CoA (n-C14:0CoA) | cytosol | - | k141_113_182 or k141_13_439 or k141_189_169 or k141_259_6 or k141_279_101 or k141_397_171 or k141_443_178 or k141_453_340 or k141_525_345 or k141_532_211 or k141_532_392 | -
ACOAD6: Acyl-CoA dehydrogenase (tetradecanoyl-CoA) | NAD+ + Tetradecanoyl-CoA (n-C14:0CoA) ⇌ H+ + NADH + Trans-Tetradec-2-enoyl-CoA | cytosol | 1.3.99.3 | k141_498_24 or k141_532_24 | -
HBCE: 3 hydroxyacyl CoA dehydratase  3 hydroxybutanoyl CoA | (S)-3-Hydroxybutanoyl-CoA ⇌ (R)-3-Hydroxybutyryl-CoA | cytosol | - | k141_140_48 or k141_375_5 or k141_529_174 | -
HBRCH: R hydroxy acyl CoA thioesterase  C40 | (R)-3-Hydroxybutyryl-CoA + H2O → (R)-3-Hydroxybutanoate + CoA + H+ | cytosol | - | k141_25_62 | -

Genes: k141_498_24, k141_532_24, k141_113_182, k141_13_439, k141_189_169, k141_259_6, k141_279_101, k141_397_171, k141_443_178, k141_453_340, k141_525_345, k141_532_211, k141_532_392, k141_140_48, k141_375_5, k141_529_174, k141_25_62